One subsystem of iJB785 (BioModels BIOMD0000001083), a genome-scale metabolic model of an unnamed organism: 128 reactions and 198 genes (part 2 of 2).
The model assigns no subsystems; reactions are grouped by the KEGG pathway of their KEGG reaction, so a group may be only a fragment of its pathway.

54. Nickel transport via ABC system (uptake, periplasm), EC 3.6.3.24
   ATP [cytosol] + H2O [cytosol] + Nickel [periplasm] => ADP [cytosol] + H+ [cytosol] + Nickel [cytosol] + Phosphate [cytosol]
   Genes: SYNPCC7942_RS08020 or SYNPCC7942_RS11780
   Rhea 15557, 15558; MetaNetX MNXR101959

55. Sodium transport out via proton antiport (cytoplasm to periplasm)
   H+ [periplasm] + Sodium [cytosol] <=> H+ [cytosol] + Sodium [periplasm]
   Genes: SYNPCC7942_RS11985 or SYNPCC7942_RS04195 or SYNPCC7942_RS06475 or SYNPCC7942_RS02780 or SYNPCC7942_RS01565 or SYNPCC7942_RS12165 or SYNPCC7942_RS11110
   Rhea 29422, 29420; MetaNetX MNXR101803

56. Manganese (Mn+2) transport via diffusion (extracellular to periplasm)
   Manganese [extracellular space] <=> Manganese [periplasm]
   Rhea 28702, 28699; MetaNetX MNXR101670

57. Manganese Mn2 transport via ABC system periplasm, EC 3.6.3.35
   ATP [cytosol] + H2O [cytosol] + Manganese [periplasm] => ADP [cytosol] + H+ [cytosol] + Manganese [cytosol] + Phosphate [cytosol]
   Genes: (SYNPCC7942_RS06730 and SYNPCC7942_RS06735 and SYNPCC7942_RS06740) or (SYNPCC7942_RS13075 and SYNPCC7942_RS13080 and SYNPCC7942_RS13085)
   Rhea 17365, 17368; MetaNetX MNXR101680

58. Cobalt (Co+2) transport via diffusion (extracellular to periplasm)
   Co2+ [extracellular space] <=> Co2+ [periplasm]
   Rhea 28579, 28580; MetaNetX MNXR96821

59. Cobalt II transport via ABC system periplasm I
   ATP [cytosol] + Co2+ [periplasm] + H2O [cytosol] => ADP [cytosol] + Co2+ [cytosol] + H+ [cytosol] + Phosphate [cytosol]
   Genes: SYNPCC7942_RS11895 and SYNPCC7942_RS02850 and SYNPCC7942_RS08360
   Rhea 32779, 32780; MetaNetX MNXR96862

60. Copper (Cu+2) transport via diffusion (extracellular to periplasm)
   Copper [extracellular space] <=> Copper [periplasm]
   Rhea 28705, 28706; MetaNetX MNXR96951

61. Copper transport via ABC system (periplasm), EC 3.6.3.4
   ATP [cytosol] + Copper [periplasm] + H2O [cytosol] => ADP [cytosol] + Copper [cytosol] + H+ [cytosol] + Phosphate [cytosol]
   Genes: SYNPCC7942_RS08020 or SYNPCC7942_RS11780
   Rhea 10377, 10378; MetaNetX MNXR96952

62. Methanol transport via diffusion (extracellular to periplasm)
   Methanol [extracellular space] <=> Methanol [periplasm]
   Rhea 34873, 34872; MetaNetX MNXR101464

63. Methanol reversible transport via diffusion (periplasm)
   Methanol [periplasm] <=> Methanol [cytosol]
   Rhea 34873, 34872; MetaNetX MNXR101464

64. H2O transport into CAX (diffusion)
   H2O [cytosol] <=> H2O [carboxyzome]

65. Zinc (Zn+2) transport via diffusion (extracellular to periplasm)
   Zinc [extracellular space] <=> Zinc [periplasm]
   Rhea 29353, 29351; MetaNetX MNXR105280

66. Zinc (Zn+2) transport via ABC system (periplasm), EC 3.6.3.5
   ATP [cytosol] + H2O [cytosol] + Zinc [periplasm] <=> ADP [cytosol] + H+ [cytosol] + Phosphate [cytosol] + Zinc [cytosol]
   Genes: (SYNPCC7942_RS06730 and SYNPCC7942_RS06735 and SYNPCC7942_RS06740) or (SYNPCC7942_RS13075 and SYNPCC7942_RS13080 and SYNPCC7942_RS13085)
   Rhea 29796, 29798; MetaNetX MNXR105281

67. Spermidine transport via diffusion (extracellular to periplasm)
   Spermidine [extracellular space] <=> Spermidine [periplasm]
   Rhea 35040, 35039; MetaNetX MNXR104495

68. Spermidine transport via ABC system (periplasm), EC 3.6.3.31
   ATP [cytosol] + H2O [cytosol] + Spermidine [periplasm] => ADP [cytosol] + H+ [cytosol] + Phosphate [cytosol] + Spermidine [cytosol]
   Genes: SYNPCC7942_RS11515
   Rhea 30000, 29999; MetaNetX MNXR104494

69. L-leucine transport via diffusion (extracellular to periplasm)
   L-Leucine [extracellular space] <=> L-Leucine [periplasm]
   MetaNetX MNXR101057

70. L-leucine transport via ABC system (periplasm)
   ATP [cytosol] + H2O [cytosol] + L-Leucine [periplasm] => ADP [cytosol] + H+ [cytosol] + L-Leucine [cytosol] + Phosphate [cytosol]
   Genes: SYNPCC7942_RS04215 and SYNPCC7942_RS09440 and SYNPCC7942_RS09600 and SYNPCC7942_RS09605 and SYNPCC7942_RS11065
   Rhea 29810, 29808; MetaNetX MNXR101054

71. Bicarbonate transport via diffusion (extracellular to periplasm)
   Bicarbonate [extracellular space] <=> Bicarbonate [periplasm]
   Rhea 28697, 28698; MetaNetX MNXR100484

72. Bicarbonate transport via ABC system (periplasm)
   ATP [cytosol] + H2O [cytosol] + Bicarbonate [periplasm] => ADP [cytosol] + H+ [cytosol] + Bicarbonate [cytosol] + Phosphate [cytosol]
   Genes: SYNPCC7942_RS07605 and SYNPCC7942_RS07610 and SYNPCC7942_RS07615 and SYNPCC7942_RS07620
   MetaNetX MNXR96227

73. L-glutamine transport via diffusion (extracellular to periplasm)
   L-Glutamine [extracellular space] <=> L-Glutamine [periplasm]
   MetaNetX MNXR100259

74. L-glutamine transport via ABC system (periplasm), EC 3.6.3.21
   ATP [cytosol] + L-Glutamine [periplasm] + H2O [cytosol] => ADP [cytosol] + L-Glutamine [cytosol] + H+ [cytosol] + Phosphate [cytosol]
   Genes: SYNPCC7942_RS01255 and SYNPCC7942_RS01260 and SYNPCC7942_RS01265 and SYNPCC7942_RS01270
   Rhea 29895, 29897; MetaNetX MNXR100258

75. Cyanate transport via diffusion (extracellular to periplasm)
   Cyanate [extracellular space] <=> Cyanate [periplasm]
   MetaNetX MNXR96963

76. Cyanate transport
   ATP [cytosol] + Cyanate [periplasm] + H2O [cytosol] => ADP [cytosol] + Cyanate [cytosol] + H+ [cytosol] + Phosphate [cytosol]
   Genes: SYNPCC7942_RS10670 and SYNPCC7942_RS10675 and None

77. L-arginine transport via diffusion (extracellular to periplasm)
   L-Arginine [extracellular space] <=> L-Arginine [periplasm]
   Rhea 32145, 32143; MetaNetX MNXR95951

78. L-arginine transport via ABC system (periplasm), EC 3.6.3.21
   L-Arginine [periplasm] + ATP [cytosol] + H2O [cytosol] => ADP [cytosol] + L-Arginine [cytosol] + H+ [cytosol] + Phosphate [cytosol]
   Genes: SYNPCC7942_RS01255 and SYNPCC7942_RS01260 and SYNPCC7942_RS01265 and SYNPCC7942_RS01270
   Rhea 29880, 29882; MetaNetX MNXR95952

79. Molybdate transport via diffusion (extracellular to periplasm)
   Molybdate [extracellular space] <=> Molybdate [periplasm]
   Rhea 34909, 34907; MetaNetX MNXR101690

80. Molybdate transport via ABC system (periplasm), EC 3.6.3.29
   ATP [cytosol] + H2O [cytosol] + Molybdate [periplasm] => ADP [cytosol] + H+ [cytosol] + Molybdate [cytosol] + Phosphate [cytosol]
   Genes: SYNPCC7942_RS07820 and SYNPCC7942_RS07825 and SYNPCC7942_RS07830
   Rhea 22020, 22023; MetaNetX MNXR101689

81. Ammonia transport via diffusion (extracellular to periplasm)
   Ammonium [extracellular space] <=> Ammonium [periplasm]
   Rhea 28749, 28748; MetaNetX MNXR101950

82. Sulfate transport via diffusion (extracellular to periplasm)
   Sulfate [extracellular space] <=> Sulfate [periplasm]
   Rhea 34983, 34984; MetaNetX MNXR104469

83. Sulfate transport via ABC system (periplasm), EC 3.6.3.25
   ATP [cytosol] + H2O [cytosol] + Sulfate [periplasm] => ADP [cytosol] + H+ [cytosol] + Phosphate [cytosol] + Sulfate [cytosol]
   Genes: (SYNPCC7942_RS08560 and SYNPCC7942_RS08565 and SYNPCC7942_RS08570 and SYNPCC7942_RS08765) or (SYNPCC7942_RS08585 and SYNPCC7942_RS08590 and SYNPCC7942_RS08595 and SYNPCC7942_RS08600)
   Rhea 10192, 10193; MetaNetX MNXR104655

84. Putrescine transport via diffusion (extracellular to periplasm)
   Putrescine [extracellular space] <=> Putrescine [periplasm]
   MetaNetX MNXR103339

85. Putrescine transport via ABC system (periplasm), EC 3.6.3.31
   ATP [cytosol] + H2O [cytosol] + Putrescine [periplasm] => ADP [cytosol] + H+ [cytosol] + Phosphate [cytosol] + Putrescine [cytosol]
   Genes: SYNPCC7942_RS11515
   Rhea 29998, 29996; MetaNetX MNXR103338

86. Nitrate transport via diffusion (extracellular to periplasm)
   Nitrate [extracellular space] <=> Nitrate [periplasm]
   Rhea 34924, 34926; MetaNetX MNXR101992

87. Nitrate transport via ABC system (periplasm), EC 3.6.3.26
   ATP [cytosol] + H2O [cytosol] + Nitrate [periplasm] => ADP [cytosol] + H+ [cytosol] + Nitrate [cytosol] + Phosphate [cytosol]
   Genes: SYNPCC7942_RS06335 and SYNPCC7942_RS06340 and SYNPCC7942_RS06345 and SYNPCC7942_RS06350
   Rhea 13182, 13183; MetaNetX MNXR101991

88. Sodium transport via diffusion (extracellular to periplasm)
   Sodium [extracellular space] <=> Sodium [periplasm]
   Rhea 34963, 34966; MetaNetX MNXR101804

89. Calcium (Ca+2) transport via diffusion (extracellular to periplasm), EC 3.6.3.8
   Calcium [extracellular space] <=> Calcium [periplasm]
   Rhea 29671, 29674; MetaNetX MNXR96436

90. Calcium transport via ABC system (periplasm), EC 3.6.3.8
   ATP [cytosol] + Calcium [periplasm] + H2O [cytosol] => ADP [cytosol] + Calcium [cytosol] + H+ [cytosol] + Phosphate [cytosol]
   Genes: SYNPCC7942_RS05555
   Rhea 18107, 18106; MetaNetX MNXR96434

91. Calcium (Ca+2) transport out via proton antiport (periplasm)
   Calcium [cytosol] => Calcium [periplasm]
   Genes: SYNPCC7942_RS00120

92. Potassium transport via diffusion (extracellular to periplasm)
   Potassium [extracellular space] <=> Potassium [periplasm]
   Rhea 29463, 29464; MetaNetX MNXR100950

93. Potassium ABC transporter (periplasm), EC 3.6.3.10, 3.6.3.12
   ATP [cytosol] + H2O [cytosol] + Potassium [periplasm] => ADP [cytosol] + H+ [cytosol] + Potassium [cytosol] + Phosphate [cytosol]
   Genes: SYNPCC7942_RS08505 and SYNPCC7942_RS08510 and SYNPCC7942_RS08515 and SYNPCC7942_RS08800
   Rhea 16777, 16778; MetaNetX MNXR100657

94. Potassium transport (thylakoid)
   Potassium [cytosol] <=> Potassium [thylakoid]
   Genes: SYNPCC7942_RS06320

95. Sodium:potassium antiporter (periplasm to cytosol)
   Potassium [periplasm] + Sodium [cytosol] => Potassium [cytosol] + Sodium [periplasm]
   Genes: SYNPCC7942_RS05550 and SYNPCC7942_RS05545

96. CO2 transporter via diffusion (periplasm)
   CO2 [periplasm] <=> CO2 [cytosol]
   MetaNetX MNXR96810

97. Phosphate transport via diffusion (extracellular to periplasm)
   Phosphate [extracellular space] <=> Phosphate [periplasm]
   Rhea 32824, 32826; MetaNetX MNXR102871

98. Photon absorption (460nm-480nm)
   0.92 Beta-Carotene [cytosol] + Photon (460nm-480nm) [extracellular space] + 0.08 Zeaxanthin [cytosol] => 0.92 Excited beta-carotene [cytosol] + 0.08 Zeaxanthin (excited) [cytosol]

99. Photon absorption (480-500nm)
   0.92 Beta-Carotene [cytosol] + Photon (451 to 526 nm, blue/green) [extracellular space] + 0.08 Zeaxanthin [cytosol] => 0.92 Excited beta-carotene [cytosol] + 0.08 Zeaxanthin (excited) [cytosol]

100. Photon absorption (500nm-520nm)
   0.92 Beta-Carotene [cytosol] + Photon (500nm-520nm) [extracellular space] + 0.08 Zeaxanthin [cytosol] => 0.92 Excited beta-carotene [cytosol] + 0.08 Zeaxanthin (excited) [cytosol]

101. Photon absorption (520nm-540nm)
   Photon (520nm-540nm) [extracellular space] + (3Z)-Phycocyanobilin [cytosol] => Excited phycocyanin [cytosol]

102. Photon absorption (540nm-560nm)
   Photon (540nm-560nm) [extracellular space] + (3Z)-Phycocyanobilin [cytosol] => Excited phycocyanin [cytosol]

103. Photon absorption (560nm-580nm)
   Photon (560nm-580nm) [extracellular space] + (3Z)-Phycocyanobilin [cytosol] => Excited phycocyanin [cytosol]

104. Photon absorption (580-600nm)
   Photon (580nm-600nm) [extracellular space] + (3Z)-Phycocyanobilin [cytosol] => Excited phycocyanin [cytosol]

105. Photon absorption (600nm-620nm)
   Photon (600nm-620nm) [extracellular space] + (3Z)-Phycocyanobilin [cytosol] => Excited phycocyanin [cytosol]

106. Photon absorption (620nm-640nm)
   Photon (620nm-640nm) [extracellular space] + (3Z)-Phycocyanobilin [cytosol] => Excited phycocyanin [cytosol]

107. Photon absorption (640nm-660nm)
   Photon (640nm-660nm) [extracellular space] + (3Z)-Phycocyanobilin [cytosol] => Excited phycocyanin [cytosol]

108. Photon absorption (660nm-680nm)
   Photon (660nm-680nm) [extracellular space] + (3Z)-Phycocyanobilin [cytosol] => Excited phycocyanin [cytosol]

109. O-antigen LPS transport (extracellular)
   ATP [cytosol] + O-antigen bound to core oligosaccharide lipid A (Synechococcus elongatus 7942) [periplasm] + H2O [cytosol] => ADP [cytosol] + O-antigen bound to core oligosaccharide lipid A (Synechococcus elongatus 7942) [extracellular space] + H+ [cytosol] + Phosphate [cytosol]

110. Biomass: Cell wall (LPS and peptidoglycan)
   0.694139 O-antigen bound to core oligosaccharide lipid A (Synechococcus elongatus 7942) [extracellular space] + 0.192214 Three linked disacharide pentapeptide murein units (uncrosslinked, middle of chain) [periplasm] => Cell wall component of biomass [cytosol]

111. GlcNAc-anhMurNAc tetrapeptide transport in via proton symport (periplasm)
   N-Acetyl-D-glucosamine(anhydrous)N-Acetylmuramyl-tetrapeptide [periplasm] + H+ [periplasm] => N-Acetyl-D-glucosamine(anhydrous)N-Acetylmuramyl-tetrapeptide [cytosol] + H+ [cytosol]
   MetaNetX MNXR95549

112. GlcNAc-anhMurNAc transport in via proton symport (periplasm)
   N-Acetyl-D-glucosamine(anhydrous)N-Acetylmuramic acid [periplasm] + H+ [periplasm] => N-Acetyl-D-glucosamine(anhydrous)N-Acetylmuramic acid [cytosol] + H+ [cytosol]
   MetaNetX MNXR95555

113. Nitrite transport via diffusion (extracellular to periplasm)
   Nitrite [extracellular space] <=> Nitrite [periplasm]
   Rhea 28983, 28986; MetaNetX MNXR101912

114. Nitrite ABC ATPase (uptake, periplasm)
   ATP [cytosol] + H2O [cytosol] + Nitrite [periplasm] => ADP [cytosol] + H+ [cytosol] + Nitrite [cytosol] + Phosphate [cytosol]
   Genes: SYNPCC7942_RS10670 and SYNPCC7942_RS10675 and None

115. Proton (H+) P-type ATPase (uptake, periplasm)
   ATP [cytosol] + H2O [cytosol] + H+ [periplasm] => ADP [cytosol] + 2 H+ [cytosol] + Phosphate [cytosol]

116. Inner core lipid A transport (periplasm)
   ATP [cytosol] + H2O [cytosol] + Inner core oligosaccharide lipid A (Synechococcus elongatus 7942) [cytosol] => ADP [cytosol] + H+ [cytosol] + Inner core oligosaccharide lipid A (Synechococcus elongatus 7942) [periplasm] + Phosphate [cytosol]
   Genes: SYNPCC7942_RS00405

117. Murein polymerizing transglycosylase
   2 Undecaprenyl-diphospho-N-acetylmuramoyl-(N-acetylglucosamine)-L-ala-D-glu-meso-2,6-diaminopimeloyl-D-ala-D-ala [cytosol] => 2 H+ [cytosol] + Two linked disacharide pentapeptide murein units (uncrosslinked, middle of chain) [periplasm] + 2 Undecaprenyl diphosphate [cytosol]
   Genes: SYNPCC7942_RS10355 and SYNPCC7942_RS10140
   MetaNetX MNXR143249

118. Murein polymerizing transglycosylase 2 (three linked units)
   Two linked disacharide pentapeptide murein units (uncrosslinked, middle of chain) [periplasm] + Undecaprenyl-diphospho-N-acetylmuramoyl-(N-acetylglucosamine)-L-ala-D-glu-meso-2,6-diaminopimeloyl-D-ala-D-ala [cytosol] => H+ [cytosol] + Three linked disacharide pentapeptide murein units (uncrosslinked, middle of chain) [periplasm] + Undecaprenyl diphosphate [cytosol]
   Genes: SYNPCC7942_RS10355 and SYNPCC7942_RS10140
   MetaNetX MNXR143250

119. O-antigen transport (periplasm)
   ATP [cytosol] + H2O [cytosol] + O-antigen oligosaccharide (Synechococcus elongatus 7942) [cytosol] => ADP [cytosol] + H+ [cytosol] + O-antigen oligosaccharide (Synechococcus elongatus 7942) [periplasm] + Phosphate [cytosol]
   Genes: SYNPCC7942_RS06375 and SYNPCC7942_RS05765

120. Chloride (Cl-1) transport via diffusion (extracellular to periplasm)
   Chloride [extracellular space] <=> Chloride [periplasm]
   Rhea 29823, 29824; MetaNetX MNXR96797

121. D-alanyl-D-alanine (DalaDala) transport via ABC system (periplasm)
   D-Alanyl-D-alanine [periplasm] + ATP [cytosol] + H2O [cytosol] => ADP [cytosol] + D-Alanyl-D-alanine [cytosol] + H+ [cytosol] + Phosphate [cytosol]
   Genes: SYNPCC7942_RS11355 and SYNPCC7942_RS04250 and SYNPCC7942_RS05995 and SYNPCC7942_RS02275 and SYNPCC7942_RS04245 and SYNPCC7942_RS06675
   MetaNetX MNXR95677

122. Tetrapeptide (LalaDgluMdapDala) transport via ABC system (periplasm)
   L-alanine-D-glutamate-meso-2,6-diaminoheptanedioate-D-alanine [periplasm] + ATP [cytosol] + H2O [cytosol] => L-alanine-D-glutamate-meso-2,6-diaminoheptanedioate-D-alanine [cytosol] + ADP [cytosol] + H+ [cytosol] + Phosphate [cytosol]
   Genes: SYNPCC7942_RS11355 and SYNPCC7942_RS04250 and SYNPCC7942_RS05995 and SYNPCC7942_RS02275 and SYNPCC7942_RS04245 and SYNPCC7942_RS06675
   MetaNetX MNXR95050

123. D-alanine transport via ABC peptide transporter
   D-Alanine [periplasm] + ATP [cytosol] + H2O [cytosol] => ADP [cytosol] + D-Alanine [cytosol] + H+ [cytosol] + Phosphate [cytosol]
   Genes: SYNPCC7942_RS11355 and SYNPCC7942_RS04250 and SYNPCC7942_RS05995 and SYNPCC7942_RS02275 and SYNPCC7942_RS04245 and SYNPCC7942_RS06675

124. Protochlorophyllide excitation (430nm photon)
   Protochlorophyllide [cytosol] + Photon (420nm-440nm) [extracellular space] => Excited protochlorophyllide [cytosol]
   Genes: SYNPCC7942_RS12700

125. Protochlorophyllide excitation (650nm photon)
   Protochlorophyllide [cytosol] + Photon (640nm-660nm) [extracellular space] => Excited protochlorophyllide [cytosol]
   Genes: SYNPCC7942_RS12700

126. Chloride transport out via proton antiport (1:1) (periplasm)
   Chloride [cytosol] + H+ [cytosol] => Chloride [periplasm] + H+ [periplasm]
   Genes: SYNPCC7942_RS08050 and SYNPCC7942_RS08110 and SYNPCC7942_RS06440

127. H+ export PcxA
   H+ [cytosol] => H+ [periplasm]
   Genes: SYNPCC7942_RS05090

128. ATP synthase (thylakoid membrane)
   3 ADP [cytosol] + 13 H+ [thylakoid] + 3 Phosphate [cytosol] <=> 3 ATP [cytosol] + 3 H2O [cytosol] + 10 H+ [cytosol]
   Genes: SYNPCC7942_RS01680 and SYNPCC7942_RS01685 and SYNPCC7942_RS01690 and SYNPCC7942_RS01695 and SYNPCC7942_RS01700 and SYNPCC7942_RS01705 and SYNPCC7942_RS01710 and SYNPCC7942_RS01715 and SYNPCC7942_RS11770 and SYNPCC7942_RS11775

Subsystem: Transport reactions